AGORA 1.03 Aeromonas media WS: Inositol phosphate metabolism
Organism: Aeromonas media WS
3 reactions and 1 gene.

- H2O + 1D-myo-inositol 1-phosphate(2-) -> myo-inositol + phosphate in the cytosol. Myo-Inositol 1-Phosphatase (EC 3.1.3.25), encoded by g.239700.CDS.1222.
- H2O + 1D-myo-inositol 3-phosphate(2-) -> myo-inositol + phosphate in the cytosol. Myo-Inositol 3-Phosphatase (EC 3.1.3.25), encoded by g.239700.CDS.1222.
- H2O + 1D-myo-inositol 4-phosphate(2-) -> myo-inositol + phosphate in the cytosol. Myo-Inositol 4-Phosphatase (EC 3.1.3.25), encoded by g.239700.CDS.1222.